P1_C10 (Mvgnu/glyclact): Histidine metabolism
Organism: an organism or community that the file does not name
14 reactions and 13 genes.
The model file names no subsystems; reactions are grouped by the subsystem or pathway that their identifiers have in BiGG, VMH, KEGG or MetaCyc, so a group may be only a fragment of its pathway.

reaction | equation | compartment | EC | gene rule | PMID
PRPPS: Phosphoribosylpyrophosphate synthetase | ATP + Alpha-D-Ribose 5-phosphate <-> AMP + H+ + 5-Phospho-alpha-D-ribose 1-diphosphate | cytosol | 2.7.6.1 | NLLLEJLF_00410 | -
ATPPRT: ATP phosphoribosyltransferase | ATP + 5-Phospho-alpha-D-ribose 1-diphosphate -> Diphosphate + 1-(5-Phosphoribosyl)-ATP | cytosol | 2.4.2.17 | NLLLEJLF_00013 | -
PRATPP: Phosphoribosyl-ATP pyrophosphatase | H2O + 1-(5-Phosphoribosyl)-ATP -> H+ + Diphosphate + 1-(5-Phosphoribosyl)-AMP | cytosol | 3.6.1.31 | NLLLEJLF_00006 | -
PRAMPC: Phosphoribosyl-AMP cyclohydrolase | H2O + 1-(5-Phosphoribosyl)-AMP -> 1-(5-Phosphoribosyl)-5-[(5-phosphoribosylamino)methylideneamino]imidazole-4-carboxamide | cytosol | 3.5.4.19 | NLLLEJLF_00006 | -
PRMICI: 1-(5-phosphoribosyl)-5-[(5-phosphoribosylamino)methylideneamino)imidazole-4-carboxamide isomerase | 1-(5-Phosphoribosyl)-5-[(5-phosphoribosylamino)methylideneamino]imidazole-4-carboxamide <-> 5-[(5-phospho-1-deoxyribulos-1-ylamino)methylideneamino]-1-(5-phosphoribosyl)imidazole-4-carboxamide | cytosol | 5.3.1.16 | NLLLEJLF_00008 | -
IG3PS: Imidazole-glycerol-3-phosphate synthase | L-Glutamine + 5-[(5-phospho-1-deoxyribulos-1-ylamino)methylideneamino]-1-(5-phosphoribosyl)imidazole-4-carboxamide -> 5-Amino-1-(5-Phospho-D-ribosyl)imidazole-4-carboxamide + D-erythro-1-(Imidazol-4-yl)glycerol 3-phosphate + L-Glutamate + H+ | cytosol | 2.4.2.-, 4.1.3.- | NLLLEJLF_00007 and NLLLEJLF_00009 | -
IGPDH: Imidazoleglycerol-phosphate dehydratase | D-erythro-1-(Imidazol-4-yl)glycerol 3-phosphate -> H2O + 3-(Imidazol-4-yl)-2-oxopropyl phosphate | cytosol | 4.2.1.19 | NLLLEJLF_00010 | -
HSTPT: Histidinol-phosphate transaminase | L-Glutamate + 3-(Imidazol-4-yl)-2-oxopropyl phosphate -> 2-Oxoglutarate + L-Histidinol phosphate | cytosol | 2.6.1.9 | NLLLEJLF_00011 | -
HISTP: Histidinol-phosphatase | H2O + L-Histidinol phosphate -> L-Histidinol + Phosphate | cytosol | 3.1.3.15 | NLLLEJLF_00010 | -
HISTD: Histidinol dehydrogenase | H2O + L-Histidinol + 2 NAD+ -> 3 H+ + L-Histidine + 2 NADH | cytosol | 1.1.1.23 | NLLLEJLF_00012 | -
HISDr: Histidase r | L-Histidine -> Ammonium + Urocanate | cytosol | 4.3.1.3 | NLLLEJLF_00944 | -
URCN: Urocanase | H2O + Urocanate -> 4-Imidazolone-5-propanoate | cytosol | 4.2.1.49 | NLLLEJLF_00943 | -
4IZ5PPH: 4 Imidazolone 5 propanoate propionase | 4-Imidazolone-5-propanoate + H2O -> N-Formimino-L-glutamate | cytosol | - | NLLLEJLF_00940 | -
NFLGLNH: N Formimino L glutamate formiminohydrolase | H2O + N-Formimino-L-glutamate -> Formamide + L-Glutamate | cytosol | - | NLLLEJLF_00941 | -

Genes: NLLLEJLF_00940, NLLLEJLF_00013, NLLLEJLF_00944, NLLLEJLF_00012, NLLLEJLF_00010, NLLLEJLF_00011, NLLLEJLF_00007, NLLLEJLF_00009, NLLLEJLF_00941, NLLLEJLF_00006, NLLLEJLF_00008, NLLLEJLF_00410, NLLLEJLF_00943